Cardiolipin Biosynthesis CL(14:1(11Z)/14:1(11Z)/22:0/22:1(11Z)) (SMP0008644, PW009502)

Organism: Saccharomyces cerevisiae
Category: Metabolite Pathway / Metabolic

Summary
The biosynthesis of cardiolipin (CL) begins in the endoplasmic reticulum. Glycerone phosphate interacts with an NADPH resulting in the release of NADP and glycerol 3-phosphate. Glycerol 3-phosphate reacts with glycerol-3-phosphate O-acyltransferase resulting in the release of 1-acyl-sn-glycerol 3-phosphate (lysophosphatidic acid or LysoPA). The resulting compound reacts with an acyl-CoA via lysophosphatidate acyltransferase, resulting in the release of a phosphatidic acid (PA or 1,2-diacyl-sn-glycerol 3-phosphate). Phosphatidic acid is transported to the mitochondrial outer membrane. Once in, it gets transported into the mitochondrial inner membrane. The phosphatidic acid reacts with cytidine triphosphate through a phosphatidate cytidyltransferase resulting in the release of a CDP-diacylglycerol (CDP-DG). The resulting compound reacts with a glycerol 3-phosphate through a CDP-diacylglycerol-glycerol-3-phosphate 3-phosphatidyltransferase resulting in the release of cytidine monophosphate and phosphatidylglycerophosphate (PGP). PGP reacts with phosphatidylglycerophosphatase GEP4 resulting in the release of phosphatidylglycerol (PG). PG reacts with a CDP-DG through a cardiolipin synthase resulting in the release of CL and cytidine monophosphate. Cardiolipin remodelling begins with the removal of an acyl chain to form 1-monolysocardiolipin (1-MLCL) via the lipase Cld1p. This is followed by the enzyme Taz1p transferring an acyl chain from a phospholipid (e.g. phosphatidylcholine) to reform cardiolipin.

Proteins
Glycerol-3-phosphate O-acyltransferase 2 (GPT2, P36148); Glycerol-3-phosphate O-acyltransferase 1 (SCT1, P32784); acyl-CoA:lyso-phospholipid acyltransferase (ALE1, Q08548); Probable 1-acyl-sn-glycerol-3-phosphate acyltransferase (SLC1, P33333); Lipase 4 (TGL4, P36165); Lysophosphatidic acid:oleoyl-CoA acyltransferase 1 (LOA1, Q06508); Lipase 5 (TGL5, Q12043); CDP-diacylglycerol--glycerol-3-phosphate 3-phosphatidyltransferase (PGS1, P25578); Phosphatidate cytidylyltransferase, mitochondrial (TAM41, P53230); Phosphatidylglycerophosphatase GEP4, mitochondrial (GEP4, P38812); Protein UPS1, mitochondrial (UPS1, Q05776); Mitochondrial distribution and morphology protein 34 (MDM34, P53083); Phosphatidate cytidylyltransferase (CDS1, P38221); Mitochondrial distribution and morphology protein 35 (MDM35, O60200); Maintenance of mitochondrial morphology protein 1 (MMM1, P41800); Mitochondrial distribution and morphology protein 10 (MDM10, P18409); Mitochondrial distribution and morphology protein 12 (MDM12, Q92328); Cardiolipin synthase (CMP-forming) (CRD1, Q07560); lipase Cldp1 (CENPK1137D_3078, N1P9W4); transacylase Taz1p (CENPK1137D_1833, N1NWI7)

Metabolites
(2E)-Hexadecenoyl-CoA; 1-MLCL(0:0/16:0/16:0/16:0); 1-palmitoylglycerol 3-phosphate; 2-MLCL(16:0/16:0/16:0/0:0); CDP-DG(14:1(11Z)/14:1(11Z)); CDP-DG(16:0/16:0); CL(14:1(11Z)/14:1(11Z)/22:0/22:1(11Z)); Coenzyme A; Cytidine monophosphate; Cytidine triphosphate; Glycerol 3-phosphate; Glycerone phosphate; Hydrogen Ion; NADP; NADPH; PA(14:1(11Z)/14:1(11Z)); PG(16:0/16:0); PGP(16:0/16:0); Palmityl-CoA; Phosphate; Pyrophosphate; Water

Reactions
1. Hydrogen Ion + Glycerone phosphate + NADPH => NADP + Glycerol 3-phosphate
2. (2E)-Hexadecenoyl-CoA + Glycerol 3-phosphate => Coenzyme A + 1-palmitoylglycerol 3-phosphate; catalysed by Glycerol-3-phosphate O-acyltransferase (GPT2, SCT1)
3. Palmityl-CoA + 1-palmitoylglycerol 3-phosphate => Coenzyme A + PA(14:1(11Z)/14:1(11Z)); catalysed by oleoyl-CoA: lysophosphatidate acyltransferase (LOA1, ALE1, TGL4, SLC1, TGL5)
4. Transport: PA(14:1(11Z)/14:1(11Z)) [Mitochondrial Outer Membrane] => PA(14:1(11Z)/14:1(11Z)) [Inner Membrane]; transporter: Ups1/Mdm35p heterodimer (UPS1, MDM35)
5. Transport: PA(14:1(11Z)/14:1(11Z)) [Endoplasmic Reticulum] => PA(14:1(11Z)/14:1(11Z)) [Mitochondrial Outer Membrane]; transporter: ERMES COMPLEX (MMM1, MDM12, MDM10, MDM34)
6. Cytidine triphosphate + PA(14:1(11Z)/14:1(11Z)) + Hydrogen Ion => Pyrophosphate + CDP-DG(14:1(11Z)/14:1(11Z)); catalysed by Phosphatidate cytidylyltransferase (CDS1, TAM41); EC 2.7.7.41
7. CDP-DG(14:1(11Z)/14:1(11Z)) + Glycerol 3-phosphate => Cytidine monophosphate + PGP(16:0/16:0) + Hydrogen Ion; catalysed by CDP-diacylglycerol--glycerol-3-phosphate 3-phosphatidyltransferase (PGS1); EC 2.7.8.5
8. Water + PGP(16:0/16:0) => PG(16:0/16:0) + Phosphate; catalysed by Phosphatidylglycerophosphatase GEP4, mitochondrial (GEP4); EC 3.1.3.27
9. PG(16:0/16:0) + CDP-DG(16:0/16:0) => Cytidine monophosphate + Hydrogen Ion + CL(14:1(11Z)/14:1(11Z)/22:0/22:1(11Z)); catalysed by Cardiolipin synthase (CMP-forming) (CRD1); EC 2.7.8.41
10. CL(14:1(11Z)/14:1(11Z)/22:0/22:1(11Z)) => CL(14:1(11Z)/14:1(11Z)/22:0/22:1(11Z)) (the change is not specified)
11. CL(14:1(11Z)/14:1(11Z)/22:0/22:1(11Z)) => 1-MLCL(0:0/16:0/16:0/16:0); catalysed by lipase Cldp1 (CENPK1137D_3078)
12. 1-MLCL(0:0/16:0/16:0/16:0) => 2-MLCL(16:0/16:0/16:0/0:0)
13. 2-MLCL(16:0/16:0/16:0/0:0) => 2-MLCL(16:0/16:0/16:0/0:0) (the change is not specified)
14. 2-MLCL(16:0/16:0/16:0/0:0) => CL(14:1(11Z)/14:1(11Z)/22:0/22:1(11Z)); catalysed by transacylase Taz1p (CENPK1137D_1833)

References
PMID 8196651, PMID 7961476, PMID 15210723, PMID 7476212, PMID 8789261, PMID 9169874, PMID 11544256, PMID 8196765, PMID 24374639, PMID 7608137, PMID 1332308, PMID 8972579, PMID 8203164